A_muciniphila_BAA835 (cumbof/muODE): L-tyrosine degradation I
Organism: an organism or community that the file does not name
12 reactions and 3 genes.

1. methionine aminotransferase (rxn11208_c0), EC 2.6.1.1, 2.6.1.57, 2.6.1.5, 2.6.1.27
   L-Tyrosine + 4-methylthio 2-oxobutyrate <-> L-Methionine + p-hydroxyphenylpyruvate  (cytosol)
   Genes: NC_010655_1_1592 or NC_010655_1_1781 or NC_010655_1_2148

2. 2-keto-4-methylthiobutyrate transamination (rxn05108_c0), EC 2.6.1.1, 2.6.1.57, 2.6.1.27
   L-Glutamate + 4-methylthio 2-oxobutyrate <-> L-Methionine + 2-Oxoglutarate  (cytosol)
   Genes: NC_010655_1_1592 or NC_010655_1_1781 or NC_010655_1_2148

3. L-Aspartate:2-oxoglutarate aminotransferase (rxn00260_c0), EC 2.6.1.1, 2.6.1.57, 2.6.1.27
   2-Oxoglutarate + L-Aspartate <-> Oxaloacetate + L-Glutamate  (cytosol)
   Genes: NC_010655_1_1592 or NC_010655_1_1781 or NC_010655_1_2148

4. L-Tryptophan:2-oxoglutarate aminotransferase (rxn00483_c0), EC 2.6.1.1, 2.6.1.57, 2.6.1.27
   2-Oxoglutarate + L-Tryptophan <-> L-Glutamate + Indolepyruvate  (cytosol)
   Genes: NC_010655_1_1592 or NC_010655_1_1781 or NC_010655_1_2148

5. L-Phenylalanine:2-oxoglutarate aminotransferase (rxn00493_c0), EC 2.6.1.1, 2.6.1.57, 2.6.1.27
   2-Oxoglutarate + L-Phenylalanine <-> L-Glutamate + Phenylpyruvate  (cytosol)
   Genes: NC_010655_1_1592 or NC_010655_1_1781 or NC_010655_1_2148

6. L-Tyrosine:2-oxoglutarate aminotransferase (rxn00527_c0), EC 2.6.1.1, 2.6.1.57, 2.6.1.27
   2-Oxoglutarate + L-Tyrosine <-> L-Glutamate + p-hydroxyphenylpyruvate  (cytosol)
   Genes: NC_010655_1_1592 or NC_010655_1_1781 or NC_010655_1_2148

7. L-Cysteine:2-oxoglutarate aminotransferase (rxn00647_c0), EC 2.6.1.1, 2.6.1.57, 2.6.1.27
   2-Oxoglutarate + L-Cysteine <-> L-Glutamate + Mercaptopyruvate  (cytosol)
   Genes: NC_010655_1_1592 or NC_010655_1_1781 or NC_010655_1_2148

8. L-Cysteate:2-oxoglutarate aminotransferase (rxn01757_c0), EC 2.6.1.1, 2.6.1.57, 2.6.1.27
   2-Oxoglutarate + L-Cysteate <-> L-Glutamate + 3-Sulfopyruvate  (cytosol)
   Genes: NC_010655_1_1592 or NC_010655_1_1781 or NC_010655_1_2148

9. 3-Sulfino-L-alanine:2-oxoglutarate aminotransferase (rxn01906_c0), EC 2.6.1.1, 2.6.1.57, 2.6.1.27
   2-Oxoglutarate + 3-Sulfinoalanine <-> L-Glutamate + 3-Sulfinopyruvate  (cytosol)
   Genes: NC_010655_1_1592 or NC_010655_1_1781 or NC_010655_1_2148

10. 5-Hydroxy-L-tryptophan:2-oxoglutarate aminotransferase (rxn01947_c0), EC 2.6.1.1, 2.6.1.57, 2.6.1.27
   2-Oxoglutarate + 5-Hydroxy-L-tryptophan <-> L-Glutamate + 5-Hydroxyindolepyruvate  (cytosol)
   Genes: NC_010655_1_1592 or NC_010655_1_1781 or NC_010655_1_2148

11. L-erythro-4-Hydroxyglutamate:2-oxoglutarate aminotransferase (rxn15507_c0), EC 2.6.1.1, 2.6.1.57, 2.6.1.27
   2-Oxoglutarate + (2S,4R)-2-amino-4-hydroxypentanedioate <-> L-Glutamate + (2R)-2-hydroxy-4-oxopentanedioate  (cytosol)
   Genes: NC_010655_1_1592 or NC_010655_1_1781 or NC_010655_1_2148

12. L-arogenate:2-oxoglutarate aminotransferase (rxn01270_c0), EC 2.6.1.1, 2.6.1.57, 2.6.1.27
   Oxaloacetate + Pretyrosine <-> L-Aspartate + Prephenate  (cytosol)
   Genes: NC_010655_1_1592 or NC_010655_1_1781 or NC_010655_1_2148

Genes: NC_010655_1_1592, NC_010655_1_1781, NC_010655_1_2148